Pathway: Biosynthesis of amino acids - Planococcus shixiaomingii
KEGG pathway pshx01230
Organism: Planococcus shixiaomingii (Prokaryotes > Bacteria > Bacilli > Planococcus)
Derived from the reference map by orthology, which does not show that the pathway is active here.
Only part of this genome's gene assignments is listed here.
Class: Pathway map

This map presents a modular architecture of the biosynthesis pathways of twenty amino acids, which may be viewed as consisting of the core part and its extensions. The core part is the KEGG module for conversion of three-carbon compounds from glyceraldehyde-3P to pyruvate, together with the pathways around serine and glycine. This KEGG module is the most conserved one in the KEGG MODULE database and is found in almost all the completely sequenced genomes. The extensions are the pathways containing the reaction modules RM001, RM033, RM032, and RM002 for biosynthesis of branched-chain amino acids (left) and basic amino acids (bottom), and the pathways for biosynthesis of histidine and aromatic amino acids (top right). It is interesting to note that the so-called essential amino acids that cannot be synthesized in human and other organisms generally appear in these extensions. Furthermore, the bottom extension of basic amino acids appears to be most divergent containing multiple pathways for lysine biosynthesis and multiple gene sets for arginine biosynthesis.

## Valine/isoleucine biosynthesis, pyruvate => valine / 2-oxobutanoate => isoleucine (module M00019, complete in this genome)
Step 1: Pyruvate => (S)-2-Acetolactate. (S)-2-Acetolactate + CO2 <=> 2 Pyruvate (R00226, EC 2.2.1.6). Catalysed by acetolactate synthase I/II/III large subunit: ilvB (QWY21_00630), QWY21_10385; acetolactate synthase I/III small subunit: ilvN (QWY21_00635).
Step 2: (S)-2-Acetolactate <=> 3-Hydroxy-3-methyl-2-oxobutanoic acid (R05071, EC 1.1.1.86). Catalysed by ketol-acid reductoisomerase: ilvC (QWY21_00640).
Step 3: 3-Hydroxy-3-methyl-2-oxobutanoic acid => (R)-2,3-Dihydroxy-3-methylbutanoate. (R)-2,3-Dihydroxy-3-methylbutanoate + NADP+ <=> 3-Hydroxy-3-methyl-2-oxobutanoic acid + NADPH + H+ (R04440, EC 1.1.1.86). Catalysed by ketol-acid reductoisomerase: ilvC.
- Alternative to steps 2-3: (S)-2-Acetolactate => (R)-2,3-Dihydroxy-3-methylbutanoate. (R)-2,3-Dihydroxy-3-methylbutanoate + NADP+ <=> (S)-2-Acetolactate + NADPH + H+ (R04439, EC 1.1.1.86). Catalysed by ketol-acid reductoisomerase: ilvC.
Step 4: (R)-2,3-Dihydroxy-3-methylbutanoate => 3-Methyl-2-oxobutanoic acid. (R)-2,3-Dihydroxy-3-methylbutanoate <=> 3-Methyl-2-oxobutanoic acid + H2O (R04441, EC 4.2.1.9). Catalysed by dihydroxy-acid dehydratase: ilvD (QWY21_05050).
Step 5: 3-Methyl-2-oxobutanoic acid <=> L-Valine. L-Valine + 2-Oxoglutarate <=> 3-Methyl-2-oxobutanoic acid + L-Glutamate (R01214, EC 2.6.1.42). Catalysed by branched-chain amino acid aminotransferase: ilvE (QWY21_00625), QWY21_18905.
Step 6: New starting compound: 2-Oxobutanoate => (S)-2-Aceto-2-hydroxybutanoate. Pyruvate + 2-Oxobutanoate <=> (S)-2-Aceto-2-hydroxybutanoate + CO2 (R08648, EC 2.2.1.6). Catalysed by acetolactate synthase I/II/III large subunit: ilvB, QWY21_10385; acetolactate synthase I/III small subunit: ilvN.
Step 7: (S)-2-Aceto-2-hydroxybutanoate <=> (R)-3-Hydroxy-3-methyl-2-oxopentanoate (R05069, EC 1.1.1.86). Catalysed by ketol-acid reductoisomerase: ilvC.
Step 8: (R)-3-Hydroxy-3-methyl-2-oxopentanoate => (R)-2,3-Dihydroxy-3-methylpentanoate. (R)-2,3-Dihydroxy-3-methylpentanoate + NADP+ <=> (R)-3-Hydroxy-3-methyl-2-oxopentanoate + NADPH + H+ (R05068, EC 1.1.1.86). Catalysed by ketol-acid reductoisomerase: ilvC.
Step 9: (R)-2,3-Dihydroxy-3-methylpentanoate => (S)-3-Methyl-2-oxopentanoic acid. (R)-2,3-Dihydroxy-3-methylpentanoate <=> (S)-3-Methyl-2-oxopentanoic acid + H2O (R05070, EC 4.2.1.9). Catalysed by dihydroxy-acid dehydratase: ilvD.
Step 10: (S)-3-Methyl-2-oxopentanoic acid <=> L-Isoleucine. L-Isoleucine + 2-Oxoglutarate <=> (S)-3-Methyl-2-oxopentanoic acid + L-Glutamate (R02199, EC 2.6.1.42). Catalysed by branched-chain amino acid aminotransferase: ilvE, QWY21_18905.

## Lysine biosynthesis, acetyl-DAP pathway, aspartate => lysine (module M00525, complete in this genome)
Step 1: L-Aspartate => 4-Phospho-L-aspartate. ATP + L-Aspartate <=> ADP + 4-Phospho-L-aspartate (R00480, EC 2.7.2.4). Catalysed by aspartate kinase: QWY21_07655, QWY21_14135.
Step 2: 4-Phospho-L-aspartate => L-Aspartate 4-semialdehyde. L-Aspartate 4-semialdehyde + Orthophosphate + NADP+ <=> 4-Phospho-L-aspartate + NADPH + H+ (R02291, EC 1.2.1.11). Catalysed by aspartate-semialdehyde dehydrogenase: QWY21_12565.
Step 3: L-Aspartate 4-semialdehyde => (2S,4S)-4-Hydroxy-2,3,4,5-tetrahydrodipicolinate. L-Aspartate 4-semialdehyde + Pyruvate <=> (2S,4S)-4-Hydroxy-2,3,4,5-tetrahydrodipicolinate + H2O (R10147, EC 4.3.3.7). Catalysed by 4-hydroxy-tetrahydrodipicolinate synthase: dapA (QWY21_17195).
Step 4: (2S,4S)-4-Hydroxy-2,3,4,5-tetrahydrodipicolinate => 2,3,4,5-Tetrahydrodipicolinate. 2,3,4,5-Tetrahydrodipicolinate + NAD+ + H2O <=> (2S,4S)-4-Hydroxy-2,3,4,5-tetrahydrodipicolinate + NADH + H+ (R04198, EC 1.17.1.8). Catalysed by 4-hydroxy-tetrahydrodipicolinate reductase: dapB (QWY21_11815). Alternatively: 2,3,4,5-Tetrahydrodipicolinate + NADP+ + H2O <=> (2S,4S)-4-Hydroxy-2,3,4,5-tetrahydrodipicolinate + NADPH + H+ (R04199, EC 1.17.1.8). Catalysed by 4-hydroxy-tetrahydrodipicolinate reductase: dapB.
Step 5: 2,3,4,5-Tetrahydrodipicolinate => N-Acetyl-L-2-amino-6-oxopimelate. 2,3,4,5-Tetrahydrodipicolinate + Acetyl-CoA + H2O <=> N-Acetyl-L-2-amino-6-oxopimelate + CoA (R04364, EC 2.3.1.89). Catalysed by tetrahydrodipicolinate N-acetyltransferase: dapD (QWY21_13485).
Step 6: N-Acetyl-L-2-amino-6-oxopimelate => N6-Acetyl-LL-2,6-diaminoheptanedioate. N6-Acetyl-LL-2,6-diaminoheptanedioate + 2-Oxoglutarate <=> N-Acetyl-L-2-amino-6-oxopimelate + L-Glutamate (R04467, EC 2.6.1.-). Catalysed by aminotransferase: QWY21_15395.
Step 7: N6-Acetyl-LL-2,6-diaminoheptanedioate => LL-2,6-Diaminoheptanedioate. N6-Acetyl-LL-2,6-diaminoheptanedioate + H2O <=> Acetate + LL-2,6-Diaminoheptanedioate (R02733, EC 3.5.1.47). Catalysed by N-acetyldiaminopimelate deacetylase: QWY21_13480.
Step 8: LL-2,6-Diaminoheptanedioate <=> meso-2,6-Diaminoheptanedioate (R02735, EC 5.1.1.7). Catalysed by diaminopimelate epimerase: dapF (QWY21_11450).
Step 9: meso-2,6-Diaminoheptanedioate => L-Lysine. meso-2,6-Diaminoheptanedioate <=> L-Lysine + CO2 (R00451, EC 4.1.1.20). Catalysed by diaminopimelate decarboxylase: lysA (QWY21_12080).

## Histidine biosynthesis, PRPP => histidine (module M00026, complete in this genome)
Step 1: 5-Phospho-alpha-D-ribose 1-diphosphate => 1-(5-Phospho-D-ribosyl)-ATP. 1-(5-Phospho-D-ribosyl)-ATP + Diphosphate <=> ATP + 5-Phospho-alpha-D-ribose 1-diphosphate (R01071, EC 2.4.2.17). Catalysed by ATP phosphoribosyltransferase: hisG (QWY21_06115); ATP phosphoribosyltransferase regulatory subunit: hisZ (QWY21_06110).
Step 2: 1-(5-Phospho-D-ribosyl)-ATP => Phosphoribosyl-AMP. 1-(5-Phospho-D-ribosyl)-ATP + H2O <=> Phosphoribosyl-AMP + Diphosphate (R04035, EC 3.6.1.31). Catalysed by phosphoribosyl-AMP cyclohydrolase / phosphoribosyl-ATP pyrophosphohydrolase: hisIE (QWY21_06145).
Step 3: Phosphoribosyl-AMP => 5-(5-Phospho-D-ribosylaminoformimino)-1-(5-phosphoribosyl)-imidazole-4-carboxamide. Phosphoribosyl-AMP + H2O <=> 5-(5-Phospho-D-ribosylaminoformimino)-1-(5-phosphoribosyl)-imidazole-4-carboxamide (R04037, EC 3.5.4.19). Catalysed by phosphoribosyl-AMP cyclohydrolase / phosphoribosyl-ATP pyrophosphohydrolase: hisIE.
Step 4: 5-(5-Phospho-D-ribosylaminoformimino)-1-(5-phosphoribosyl)-imidazole-4-carboxamide <=> N-(5'-Phospho-D-1'-ribulosylformimino)-5-amino-1-(5''-phospho-D-ribosyl)-4-imidazolecarboxamide (R04640, EC 5.3.1.16). Catalysed by phosphoribosylformimino-5-aminoimidazole carboxamide ribotide isomerase: hisA (QWY21_06135).
Step 5: N-(5'-Phospho-D-1'-ribulosylformimino)-5-amino-1-(5''-phospho-D-ribosyl)-4-imidazolecarboxamide => D-erythro-1-(Imidazol-4-yl)glycerol 3-phosphate. N-(5'-Phospho-D-1'-ribulosylformimino)-5-amino-1-(5''-phospho-D-ribosyl)-4-imidazolecarboxamide + L-Glutamine <=> D-erythro-1-(Imidazol-4-yl)glycerol 3-phosphate + 1-(5'-Phosphoribosyl)-5-amino-4-imidazolecarboxamide + L-Glutamate (R04558, EC 4.3.2.10). Catalysed by imidazole glycerol-phosphate synthase subunit HisF: hisF (QWY21_06140); imidazole glycerol-phosphate synthase subunit HisH: hisH (QWY21_06130).
Step 6: D-erythro-1-(Imidazol-4-yl)glycerol 3-phosphate => 3-(Imidazol-4-yl)-2-oxopropyl phosphate. D-erythro-1-(Imidazol-4-yl)glycerol 3-phosphate <=> 3-(Imidazol-4-yl)-2-oxopropyl phosphate + H2O (R03457, EC 4.2.1.19). Catalysed by imidazoleglycerol-phosphate dehydratase: hisB (QWY21_06125).
Step 7: 3-(Imidazol-4-yl)-2-oxopropyl phosphate => L-Histidinol phosphate. L-Histidinol phosphate + 2-Oxoglutarate <=> 3-(Imidazol-4-yl)-2-oxopropyl phosphate + L-Glutamate (R03243, EC 2.6.1.9). Catalysed by histidinol-phosphate aminotransferase: hisC (QWY21_01385).
Step 8: L-Histidinol phosphate => L-Histidinol. L-Histidinol phosphate + H2O <=> L-Histidinol + Orthophosphate (R03013, EC 3.1.3.15). Catalysed by histidinol-phosphatase (PHP family): hisJ (QWY21_07215).
Step 9: L-Histidinol => L-Histidinal. L-Histidinol + NAD+ <=> L-Histidinal + NADH + H+ (R03012, EC 1.1.1.23). Catalysed by histidinol dehydrogenase: hisD (QWY21_06120).
Step 10: L-Histidinal => L-Histidine. L-Histidinal + H2O + NAD+ <=> L-Histidine + NADH + H+ (R01163, EC 1.1.1.23). Catalysed by histidinol dehydrogenase: hisD.

## Shikimate pathway, phosphoenolpyruvate + erythrose-4P => chorismate (module M00022, complete in this genome)
Step 1: Phosphoenolpyruvate + D-Erythrose 4-phosphate => 2-Dehydro-3-deoxy-D-arabino-heptonate 7-phosphate. Phosphoenolpyruvate + D-Erythrose 4-phosphate + H2O <=> 2-Dehydro-3-deoxy-D-arabino-heptonate 7-phosphate + Orthophosphate (R01826, EC 2.5.1.54). Catalysed by 3-deoxy-7-phosphoheptulonate synthase / chorismate mutase: QWY21_07145.
Step 2: 2-Dehydro-3-deoxy-D-arabino-heptonate 7-phosphate => 3-Dehydroquinate. 2-Dehydro-3-deoxy-D-arabino-heptonate 7-phosphate <=> 3-Dehydroquinate + Orthophosphate (R03083, EC 4.2.3.4). Catalysed by 3-dehydroquinate synthase: aroB (QWY21_11885).
Step 3: 3-Dehydroquinate => 3-Dehydroshikimate. 3-Dehydroquinate <=> 3-Dehydroshikimate + H2O (R03084, EC 4.2.1.10). Catalysed by 3-dehydroquinate dehydratase II: aroQ (QWY21_08580).
Step 4: 3-Dehydroshikimate => Shikimate. Shikimate + NADP+ <=> 3-Dehydroshikimate + NADPH + H+ (R02413, EC 1.1.1.25). Catalysed by shikimate dehydrogenase: aroE (QWY21_08175).
Step 5: Shikimate => Shikimate 3-phosphate. ATP + Shikimate <=> ADP + Shikimate 3-phosphate (R02412, EC 2.7.1.71). Catalysed by shikimate kinase: QWY21_08545.
Step 6: Shikimate 3-phosphate => 5-O-(1-Carboxyvinyl)-3-phosphoshikimate. Phosphoenolpyruvate + Shikimate 3-phosphate <=> Orthophosphate + 5-O-(1-Carboxyvinyl)-3-phosphoshikimate (R03460, EC 2.5.1.19). Catalysed by 3-phosphoshikimate 1-carboxyvinyltransferase: aroA (QWY21_11870).
Step 7: 5-O-(1-Carboxyvinyl)-3-phosphoshikimate => Chorismate. 5-O-(1-Carboxyvinyl)-3-phosphoshikimate <=> Chorismate + Orthophosphate (R01714, EC 4.2.3.5). Catalysed by chorismate synthase: aroC (QWY21_11890).

## Glycolysis, core module involving three-carbon compounds (module M00002, complete in this genome)
Step 1: Glycerone phosphate <=> D-Glyceraldehyde 3-phosphate. D-Glyceraldehyde 3-phosphate <=> Glycerone phosphate (R01015, EC 5.3.1.1). Catalysed by triosephosphate isomerase (TIM): tpiA (QWY21_06225).
Step 2: D-Glyceraldehyde 3-phosphate <=> 3-Phospho-D-glyceroyl phosphate. D-Glyceraldehyde 3-phosphate + Orthophosphate + NAD+ <=> 3-Phospho-D-glyceroyl phosphate + NADH + H+ (R01061, EC 1.2.1.12, 1.2.1.59). Catalysed by glyceraldehyde 3-phosphate dehydrogenase (phosphorylating): gap (QWY21_06215); glyceraldehyde-3-phosphate dehydrogenase (NAD(P)+) (phosphorylating): QWY21_07475. Alternatively: D-Glyceraldehyde 3-phosphate + Orthophosphate + NADP+ <=> 3-Phospho-D-glyceroyl phosphate + NADPH + H+ (R01063, EC 1.2.1.59). Catalysed by glyceraldehyde-3-phosphate dehydrogenase (NAD(P)+) (phosphorylating): QWY21_07475.
Step 3: 3-Phospho-D-glyceroyl phosphate <=> 3-Phospho-D-glycerate. ATP + 3-Phospho-D-glycerate <=> ADP + 3-Phospho-D-glyceroyl phosphate (R01512, EC 2.7.2.3). Catalysed by phosphoglycerate kinase: QWY21_06220.
Step 4: 3-Phospho-D-glycerate <=> 2-Phospho-D-glycerate. 2-Phospho-D-glycerate <=> 3-Phospho-D-glycerate (R01518, EC 5.4.2.11, 5.4.2.12). Catalysed by 2,3-bisphosphoglycerate-dependent phosphoglycerate mutase: QWY21_01115, QWY21_16715; 2,3-bisphosphoglycerate-independent phosphoglycerate mutase: gpmI (QWY21_06230).
Step 5: 2-Phospho-D-glycerate <=> Phosphoenolpyruvate. 2-Phospho-D-glycerate <=> Phosphoenolpyruvate + H2O (R00658, EC 4.2.1.11). Catalysed by enolase 1/2/3: eno (QWY21_06235).
Step 6: Phosphoenolpyruvate => Pyruvate. ATP + Pyruvate <=> ADP + Phosphoenolpyruvate (R00200, EC 2.7.1.40). Catalysed by pyruvate kinase: pyk (QWY21_07415).

## Threonine biosynthesis, aspartate => homoserine => threonine (module M00018, complete in this genome)
Step 1: L-Aspartate => 4-Phospho-L-aspartate. Reaction R00480 (QWY21_07655, QWY21_14135), as in step 1 of module M00525.
Step 2: 4-Phospho-L-aspartate => L-Aspartate 4-semialdehyde. Reaction R02291 (QWY21_12565), as in step 2 of module M00525.
Step 3: L-Aspartate 4-semialdehyde => L-Homoserine. L-Homoserine + NAD+ <=> L-Aspartate 4-semialdehyde + NADH + H+ (R01773, EC 1.1.1.3). Catalysed by homoserine dehydrogenase: QWY21_14130. Alternatively: L-Homoserine + NADP+ <=> L-Aspartate 4-semialdehyde + NADPH + H+ (R01775, EC 1.1.1.3). Catalysed by homoserine dehydrogenase: QWY21_14130.
Step 4: L-Homoserine => O-Phospho-L-homoserine. ATP + L-Homoserine <=> ADP + O-Phospho-L-homoserine (R01771, EC 2.7.1.39). Catalysed by homoserine kinase: thrB (QWY21_14120).
Step 5: O-Phospho-L-homoserine => L-Threonine. O-Phospho-L-homoserine + H2O <=> L-Threonine + Orthophosphate (R01466, EC 4.2.3.1). Catalysed by threonine synthase: QWY21_03640, thrC (QWY21_14125), QWY21_14895.

## Pentose phosphate pathway, non-oxidative phase, fructose-6P => ribose-5P (module M00007, complete in this genome)
Step 1: D-Fructose 6-phosphate + D-Glyceraldehyde 3-phosphate <=> D-Erythrose 4-phosphate + D-Xylulose 5-phosphate (R01067, EC 2.2.1.1). Catalysed by transketolase: tkt (QWY21_12320).
Step 2: D-Erythrose 4-phosphate + D-Fructose 6-phosphate <=> Sedoheptulose 7-phosphate + D-Glyceraldehyde 3-phosphate. Sedoheptulose 7-phosphate + D-Glyceraldehyde 3-phosphate <=> D-Erythrose 4-phosphate + D-Fructose 6-phosphate (R08575, EC 2.2.1.2). Catalysed by transaldolase: fsa (QWY21_15655).
Step 3: Sedoheptulose 7-phosphate + D-Glyceraldehyde 3-phosphate <=> D-Ribose 5-phosphate + D-Xylulose 5-phosphate (R01641, EC 2.2.1.1). Catalysed by transketolase: tkt.
Step 4: D-Xylulose 5-phosphate <=> D-Ribulose 5-phosphate. D-Ribulose 5-phosphate <=> D-Xylulose 5-phosphate (R01529, EC 5.1.3.1). Catalysed by ribulose-phosphate 3-epimerase: rpe (QWY21_12850).
Step 5: D-Ribulose 5-phosphate <=> D-Ribose 5-phosphate. D-Ribose 5-phosphate <=> D-Ribulose 5-phosphate (R01056, EC 5.3.1.6). Catalysed by ribose 5-phosphate isomerase A: rpiA (QWY21_18330); ribose 5-phosphate isomerase B: rpiB (QWY21_15605).

## Formaldehyde assimilation, ribulose monophosphate pathway (module M00345, complete in this genome)
Step 1: D-Ribulose 5-phosphate + Formaldehyde <=> D-arabino-Hex-3-ulose 6-phosphate (R05338, EC 4.1.2.43). Catalysed by 3-hexulose-6-phosphate synthase: hxlA (QWY21_12120).
Step 2: D-arabino-Hex-3-ulose 6-phosphate <=> D-Fructose 6-phosphate (R05339, EC 5.3.1.27). Catalysed by 6-phospho-3-hexuloisomerase: hxlB (QWY21_12125).
Step 3: D-Fructose 6-phosphate <=> D-Fructose 1,6-bisphosphate. ATP + D-Fructose 6-phosphate <=> ADP + D-Fructose 1,6-bisphosphate (R00756, EC 2.7.1.11). Catalysed by 6-phosphofructokinase 1: pfkA (QWY21_07410).
Step 4: D-Fructose 1,6-bisphosphate <=> D-Glyceraldehyde 3-phosphate. D-Fructose 1,6-bisphosphate <=> Glycerone phosphate + D-Glyceraldehyde 3-phosphate (R01068, EC 4.1.2.13). Catalysed by fructose-bisphosphate aldolase, class I: QWY21_04205; fructose-bisphosphate aldolase, class II: QWY21_15660.

## Citrate cycle, first carbon oxidation, oxaloacetate => 2-oxoglutarate (module M00010, complete in this genome)
Step 1: Oxaloacetate + Acetyl-CoA => Citrate. Citrate + CoA <=> Acetyl-CoA + H2O + Oxaloacetate (R00351, EC 2.3.3.1, 2.3.3.5). Catalysed by citrate synthase: QWY21_00930; 2-methylcitrate synthase: citZ (QWY21_07425).
Step 2: Citrate => Isocitrate. Citrate <=> cis-Aconitate + H2O (R01325, EC 4.2.1.3). Catalysed by aconitate hydratase A / 2-methylisocitrate dehydratase: acnA (QWY21_08885). Then: Isocitrate <=> cis-Aconitate + H2O (R01900, EC 4.2.1.3). Catalysed by aconitate hydratase A / 2-methylisocitrate dehydratase: acnA. Alternatively: Citrate <=> Isocitrate (R01324, EC 4.2.1.3). Catalysed by aconitate hydratase A / 2-methylisocitrate dehydratase: acnA.
Step 3: Isocitrate => 2-Oxoglutarate. Isocitrate + NADP+ <=> Oxalosuccinate + NADPH + H+ (R01899, EC 1.1.1.42). Catalysed by isocitrate dehydrogenase: icd (QWY21_07430). Then: Oxalosuccinate <=> 2-Oxoglutarate + CO2 (R00268, EC 1.1.1.42). Catalysed by isocitrate dehydrogenase: icd. Alternatively: Isocitrate + NADP+ <=> 2-Oxoglutarate + CO2 + NADPH + H+ (R00267, EC 1.1.1.42). Catalysed by isocitrate dehydrogenase: icd.

## Proline biosynthesis, glutamate => proline (module M00015, complete in this genome)
Step 1: L-Glutamate => L-Glutamyl 5-phosphate. ATP + L-Glutamate <=> ADP + L-Glutamyl 5-phosphate (R00239, EC 2.7.2.11). Catalysed by glutamate 5-kinase: proB (QWY21_18840).
Step 2: L-Glutamyl 5-phosphate => L-Glutamate 5-semialdehyde. L-Glutamate 5-semialdehyde + Orthophosphate + NADP+ <=> L-Glutamyl 5-phosphate + NADPH + H+ (R03313, EC 1.2.1.41). Catalysed by glutamate-5-semialdehyde dehydrogenase: QWY21_18835.
Step 3: L-Glutamate 5-semialdehyde => (S)-1-Pyrroline-5-carboxylate. L-Glutamate 5-semialdehyde <=> (S)-1-Pyrroline-5-carboxylate + H2O (R03314). Non-enzymatic.
Step 4: (S)-1-Pyrroline-5-carboxylate => L-Proline. L-Proline + NADP+ <=> (S)-1-Pyrroline-5-carboxylate + NADPH + H+ (R01251, EC 1.5.1.2). Catalysed by pyrroline-5-carboxylate reductase: proC (QWY21_08775).

## Arginine biosynthesis, ornithine => arginine (module M00844, complete in this genome)
Step 1: Carbamoyl phosphate + L-Ornithine => L-Citrulline. Carbamoyl phosphate + L-Ornithine <=> Orthophosphate + L-Citrulline (R01398, EC 2.1.3.3). Catalysed by ornithine carbamoyltransferase: argF (QWY21_00310).
Step 2: L-Citrulline + L-Aspartate => N-(L-Arginino)succinate. ATP + L-Citrulline + L-Aspartate <=> AMP + Diphosphate + N-(L-Arginino)succinate (R01954, EC 6.3.4.5). Catalysed by argininosuccinate synthase: QWY21_08790.
Step 3: N-(L-Arginino)succinate => L-Arginine + Fumarate. N-(L-Arginino)succinate <=> Fumarate + L-Arginine (R01086, EC 4.3.2.1). Catalysed by argininosuccinate lyase: argH (QWY21_08795).

## Cysteine biosynthesis, serine => cysteine (module M00021, complete in this genome)
Step 1: L-Serine => O-Acetyl-L-serine. L-Serine + Acetyl-CoA <=> O-Acetyl-L-serine + CoA (R00586, EC 2.3.1.30). Catalysed by serine O-acetyltransferase: cysE (QWY21_00525).
Step 2: O-Acetyl-L-serine + Hydrogen sulfide => L-Cysteine. O-Acetyl-L-serine + Hydrogen sulfide <=> L-Cysteine + Acetate (R00897, EC 2.5.1.47). Catalysed by cysteine synthase: cysK (QWY21_00375).

## Methionine biosynthesis, aspartate => homoserine => methionine (module M00017, partly present)
Step 1: L-Aspartate => 4-Phospho-L-aspartate. Reaction R00480 (QWY21_07655, QWY21_14135), as in step 1 of module M00525.
Step 2: 4-Phospho-L-aspartate => L-Aspartate 4-semialdehyde. Reaction R02291 (QWY21_12565), as in step 2 of module M00525.
Step 3: L-Aspartate 4-semialdehyde => L-Homoserine. Reaction R01773 (QWY21_14130), as in step 3 of module M00018. Alternatively: Reaction R01775 (QWY21_14130), as in step 3 of module M00018.
Step 4: L-Homoserine => O-Succinyl-L-homoserine. Succinyl-CoA + L-Homoserine <=> CoA + O-Succinyl-L-homoserine (R01777, EC 2.3.1.46). Catalysed by homoserine O-acetyltransferase/O-succinyltransferase: QWY21_16225.
Step 5: O-Succinyl-L-homoserine => L-Cystathionine. O-Succinyl-L-homoserine + L-Cysteine <=> L-Cystathionine + Succinate (R03260, EC 2.5.1.48). Catalysed by cystathionine gamma-synthase: QWY21_13940.
Step 6: From the product of step 3: L-Homoserine => O-Phospho-L-homoserine. Reaction R01771 (thrB), as in step 4 of module M00018.
Step 7: O-Phospho-L-homoserine => L-Cystathionine. Reaction R13363.
Step 8: L-Cystathionine => L-Homocysteine. L-Cystathionine + H2O <=> L-Homocysteine + Ammonia + Pyruvate (R01286, EC 4.4.1.13). Catalysed by cysteine-S-conjugate beta-lyase: metC (QWY21_04435); cysteine-S-conjugate beta-lyase: QWY21_04330.
Step 9: L-Homocysteine => L-Methionine. Reaction R00946 or R04405.

## Tryptophan biosynthesis, chorismate => tryptophan (module M00023, partly present)
Step 1: Chorismate => Anthranilate. Chorismate + Ammonia <=> Anthranilate + Pyruvate + H2O (R00985, EC 4.1.3.27). Catalysed by anthranilate synthase component I: trpE (QWY21_01345); anthranilate synthase component II: QWY21_01350, QWY21_12960. Alternatively: Chorismate + L-Glutamine <=> Anthranilate + Pyruvate + L-Glutamate (R00986, EC 4.1.3.27). Catalysed by anthranilate synthase component I: trpE; anthranilate synthase component II: QWY21_01350, QWY21_12960.
Step 2: Anthranilate => N-(5-Phospho-D-ribosyl)anthranilate. N-(5-Phospho-D-ribosyl)anthranilate + Diphosphate <=> Anthranilate + 5-Phospho-alpha-D-ribose 1-diphosphate (R01073, EC 2.4.2.18). Catalysed by anthranilate phosphoribosyltransferase: trpD (QWY21_02440).
Step 3: N-(5-Phospho-D-ribosyl)anthranilate => 1-(2-Carboxyphenylamino)-1-deoxy-D-ribulose 5-phosphate. Reaction R03509.
Step 4: 1-(2-Carboxyphenylamino)-1-deoxy-D-ribulose 5-phosphate => Indoleglycerol phosphate. 1-(2-Carboxyphenylamino)-1-deoxy-D-ribulose 5-phosphate <=> Indoleglycerol phosphate + CO2 + H2O (R03508, EC 4.1.1.48). Catalysed by indole-3-glycerol phosphate synthase: trpC (QWY21_02445).
Step 5: Indoleglycerol phosphate => L-Tryptophan. L-Serine + Indoleglycerol phosphate <=> L-Tryptophan + D-Glyceraldehyde 3-phosphate + H2O (R02722, EC 4.2.1.20). Catalysed by tryptophan synthase alpha chain: trpA (QWY21_02455); tryptophan synthase beta chain: trpB (QWY21_02450).

## Cysteine biosynthesis, methionine => cysteine (module M00609, partly present)
Step 1: L-Methionine => S-Adenosyl-L-methionine. Orthophosphate + Diphosphate + S-Adenosyl-L-methionine <=> ATP + L-Methionine + H2O (R00177, EC 2.5.1.6). Catalysed by S-adenosylmethionine synthetase: metK (QWY21_06975).
Step 2: S-Adenosyl-L-methionine => S-Adenosyl-L-homocysteine. Reaction R10404.
Step 3: S-Adenosyl-L-homocysteine => S-Ribosyl-L-homocysteine. S-Adenosyl-L-homocysteine + H2O <=> S-Ribosyl-L-homocysteine + Adenine (R00194, EC 3.2.2.9). Catalysed by adenosylhomocysteine nucleosidase: mtnN (QWY21_08150), QWY21_09840, QWY21_09885.
Step 4: S-Ribosyl-L-homocysteine => L-Homocysteine. S-Ribosyl-L-homocysteine <=> (S)-4,5-Dihydroxypentane-2,3-dione + L-Homocysteine (R01291, EC 4.4.1.21). Catalysed by S-ribosylhomocysteine lyase: QWY21_15940.
Step 5: L-Homocysteine => L-Cystathionine. O-Acetyl-L-serine + L-Homocysteine <=> L-Cystathionine + Acetate (R10305, EC 2.5.1.134). Catalysed by cystathionine beta-synthase (O-acetyl-L-serine): QWY21_15935.
Step 6: L-Cystathionine => L-Cysteine. L-Cystathionine + H2O <=> L-Cysteine + Ammonia + 2-Oxobutanoate (R01001, EC 4.4.1.1). Catalysed by cystathionine gamma-lyase / homocysteine desulfhydrase: QWY21_15930.

## Phenylalanine biosynthesis, chorismate => phenylpyruvate => phenylalanine (module M00024, partly present)
Step 1: Chorismate <=> Prephenate (R01715, EC 5.4.99.5). Catalysed by chorismate mutase: aroH (QWY21_11880); chorismate mutase: QWY21_07960; 3-deoxy-7-phosphoheptulonate synthase / chorismate mutase: QWY21_07145.
Step 2: Prephenate => Phenylpyruvate. Prephenate <=> Phenylpyruvate + H2O + CO2 (R01373, EC 4.2.1.51). Catalysed by prephenate dehydratase: pheA (QWY21_07965).
Step 3: Phenylpyruvate => L-Phenylalanine. L-Phenylalanine + 2-Oxoglutarate <=> Phenylpyruvate + L-Glutamate (R00694, EC 2.6.1.1, 2.6.1.9). Catalysed by aspartate aminotransferase: QWY21_11765; histidinol-phosphate aminotransferase: hisC.

## Tyrosine biosynthesis, chorismate => HPP => tyrosine (module M00025, partly present)
Step 1: Chorismate => Prephenate. Reaction R01715 (aroH, QWY21_07960, QWY21_07145), as in step 1 of module M00024.
Step 2: Prephenate => 3-(4-Hydroxyphenyl)pyruvate. Prephenate + NAD+ <=> 3-(4-Hydroxyphenyl)pyruvate + CO2 + NADH + H+ (R01728, EC 1.3.1.12). Catalysed by prephenate dehydrogenase: QWY21_11875.
Step 3: 3-(4-Hydroxyphenyl)pyruvate => L-Tyrosine. L-Tyrosine + 2-Oxoglutarate <=> 3-(4-Hydroxyphenyl)pyruvate + L-Glutamate (R00734, EC 2.6.1.1, 2.6.1.9). Catalysed by aspartate aminotransferase: QWY21_11765; histidinol-phosphate aminotransferase: hisC.

## Isoleucine biosynthesis, pyruvate => 2-oxobutanoate (module M00535, partly present)
Step 1: Pyruvate => (R)-2-Methylmalate. Reaction R07399.
Step 2: (R)-2-Methylmalate => 2-Methylmaleate. (R)-2-Methylmalate <=> 2-Methylmaleate + H2O (R03896, EC 4.2.1.35). Catalysed by 3-isopropylmalate/(R)-2-methylmalate dehydratase large subunit: leuC (QWY21_00655); 3-isopropylmalate/(R)-2-methylmalate dehydratase small subunit: leuD (QWY21_00660).
Step 3: 2-Methylmaleate => D-erythro-3-Methylmalate. 2-Methylmaleate + H2O <=> D-erythro-3-Methylmalate (R03898, EC 4.2.1.35). Catalysed by 3-isopropylmalate/(R)-2-methylmalate dehydratase large subunit: leuC; 3-isopropylmalate/(R)-2-methylmalate dehydratase small subunit: leuD.
Step 4: D-erythro-3-Methylmalate => 2-Oxobutanoate. 2-Oxobutanoate + CO2 + NADH + H+ <=> D-erythro-3-Methylmalate + NAD+ (R00994, EC 1.1.1.85). Catalysed by 3-isopropylmalate dehydrogenase: leuB (QWY21_00650).

## Serine biosynthesis, glycerate-3P => serine (module M00020, partly present)
Step 1: 3-Phospho-D-glycerate <=> 3-Phosphonooxypyruvate. 3-Phospho-D-glycerate + NAD+ <=> 3-Phosphonooxypyruvate + NADH + H+ (R01513, EC 1.1.1.95). Catalysed by D-3-phosphoglycerate dehydrogenase / 2-oxoglutarate reductase: serA (QWY21_16570).
Step 2: 3-Phosphonooxypyruvate <=> O-Phospho-L-serine. Reaction R04173.
Step 3: O-Phospho-L-serine => L-Serine. O-Phospho-L-serine + H2O <=> L-Serine + Orthophosphate (R00582, EC 3.1.3.3). Catalysed by phosphoserine phosphatase: QWY21_16565.

## Further reactions
- N-Succinyl-LL-2,6-diaminoheptanedioate => LL-2,6-Diaminoheptanedioate. N-Succinyl-LL-2,6-diaminoheptanedioate + H2O <=> Succinate + LL-2,6-Diaminoheptanedioate (R02734, EC 3.5.1.18). Catalysed by succinyl-diaminopimelate desuccinylase: QWY21_03635, QWY21_05310, pepV (QWY21_07055).
- L-Threonine => 2-Oxobutanoate. L-Threonine <=> 2-Oxobutanoate + Ammonia (R00996, EC 4.3.1.19). Catalysed by threonine dehydratase: QWY21_00665.
- L-Arginine => L-Ornithine + Urea. L-Arginine + H2O <=> L-Ornithine + Urea (R00551, EC 3.5.3.1). Catalysed by arginase: rocF (QWY21_00945), QWY21_06290.
- L-Arogenate => L-Phenylalanine. L-Arogenate <=> L-Phenylalanine + H2O + CO2 (R00691, EC 4.2.1.51). Catalysed by prephenate dehydratase: pheA.
- D-Ribose 5-phosphate => 5-Phospho-alpha-D-ribose 1-diphosphate. ATP + D-Ribose 5-phosphate <=> AMP + 5-Phospho-alpha-D-ribose 1-diphosphate (R01049, EC 2.7.6.1). Catalysed by ribose-phosphate pyrophosphokinase: QWY21_00275, QWY21_17610.
- Pyruvate => Oxaloacetate. ATP + Pyruvate + HCO3- <=> ADP + Orthophosphate + Oxaloacetate (R00344, EC 6.4.1.1). Catalysed by pyruvate carboxylase: pyc (QWY21_13270).
- 3-Methyl-2-oxobutanoic acid => alpha-Isopropylmalate. alpha-Isopropylmalate + CoA <=> Acetyl-CoA + 3-Methyl-2-oxobutanoic acid + H2O (R01213, EC 2.3.3.13). Catalysed by 2-isopropylmalate synthase: QWY21_00645.
- alpha-Isopropylmalate => (2R,3S)-3-Isopropylmalate. (2R,3S)-3-Isopropylmalate <=> alpha-Isopropylmalate (R10170, EC 4.2.1.33). Catalysed by 3-isopropylmalate/(R)-2-methylmalate dehydratase large subunit: leuC; 3-isopropylmalate/(R)-2-methylmalate dehydratase small subunit: leuD.
- (2R,3S)-3-Isopropylmalate => 4-Methyl-2-oxopentanoate. (2R,3S)-3-Isopropylmalate + NAD+ <=> 4-Methyl-2-oxopentanoate + CO2 + NADH + H+ (R10052, EC 1.1.1.85). Catalysed by 3-isopropylmalate dehydrogenase: leuB.
- L-Aspartate <=> Oxaloacetate. L-Aspartate + 2-Oxoglutarate <=> Oxaloacetate + L-Glutamate (R00355, EC 2.6.1.1). Catalysed by aspartate aminotransferase: QWY21_11765.
- L-Glutamate => L-Glutamine. ATP + L-Glutamate + Ammonia <=> ADP + Orthophosphate + L-Glutamine (R00253, EC 6.3.1.2). Catalysed by glutamine synthetase: glnA (QWY21_12415).
- L-Glutamine => L-Glutamate. 2 L-Glutamate + NADP+ <=> L-Glutamine + 2-Oxoglutarate + NADPH + H+ (R00114, EC 1.4.1.13). Catalysed by glutamate synthase (NADPH) large chain: gltB (QWY21_16970); glutamate synthase (NADPH) small chain: QWY21_16965.
- L-Threonine <=> Glycine. L-Threonine <=> Glycine + Acetaldehyde (R00751, EC 4.1.2.48). Catalysed by threonine aldolase: QWY21_01575.
- Glycine <=> L-Serine. 5,10-Methylenetetrahydrofolate + Glycine + H2O <=> Tetrahydrofolate + L-Serine (R00945, EC 2.1.2.1). Catalysed by glycine hydroxymethyltransferase: glyA (QWY21_15595).
- L-Serine => Pyruvate. L-Serine <=> Pyruvate + Ammonia (R00220, EC 4.3.1.17, 4.3.1.19). Catalysed by L-serine dehydratase: sdaAA (QWY21_12820), sdaAB (QWY21_12825); threonine dehydratase: QWY21_00665.
- (S)-1-Pyrroline-5-carboxylate => L-Proline. L-Proline + NAD+ <=> (S)-1-Pyrroline-5-carboxylate + NADH + H+ (R01248, EC 1.5.1.2). Catalysed by pyrroline-5-carboxylate reductase: proC.
- O-Phospho-L-serine => L-Cysteine. O-Phospho-L-serine + Hydrogen sulfide <=> L-Cysteine + Orthophosphate (R07274, EC 2.5.1.47). Catalysed by cysteine synthase: cysK.
- L-Histidinol => L-Histidine. L-Histidinol + 2 NAD+ + H2O <=> L-Histidine + 2 NADH + 2 H+ (R01158, EC 1.1.1.23). Catalysed by histidinol dehydrogenase: hisD.
- L-Leucine <=> 4-Methyl-2-oxopentanoate. L-Leucine + 2-Oxoglutarate <=> 4-Methyl-2-oxopentanoate + L-Glutamate (R01090, EC 2.6.1.42). Catalysed by branched-chain amino acid aminotransferase: ilvE, QWY21_18905.

## Modules complete in this genome
- Valine/isoleucine biosynthesis, pyruvate => valine / 2-oxobutanoate => isoleucine (M00019)
- Cysteine biosynthesis, serine => cysteine (M00021)
- Shikimate pathway, phosphoenolpyruvate + erythrose-4P => chorismate (M00022)
- Histidine biosynthesis, PRPP => histidine (M00026)
- Formaldehyde assimilation, ribulose monophosphate pathway (M00345)
- Citrate cycle, first carbon oxidation, oxaloacetate => 2-oxoglutarate (M00010)
- Glycolysis, core module involving three-carbon compounds (M00002)
- PRPP biosynthesis, ribose-5P => PRPP (M00005)
- Lysine biosynthesis, acetyl-DAP pathway, aspartate => lysine (M00525)
- Pentose phosphate pathway, non-oxidative phase, fructose-6P => ribose-5P (M00007)
- Proline biosynthesis, glutamate => proline (M00015)
- Threonine biosynthesis, aspartate => homoserine => threonine (M00018)
- Isoleucine biosynthesis, threonine => 2-oxobutanoate => isoleucine (M00570)
- Pentose phosphate pathway, archaea, fructose-6P => ribose-5P (M00580)
- Leucine biosynthesis, 2-oxoisovalerate => 2-oxoisocaproate (M00432)
- Arginine biosynthesis, ornithine => arginine (M00844)
